Reactions with no subsystem in Streptococcus pneumoniae (strain 670-6B) (part 3 of 4)
Subsystem of Path2Models BMID000000140300, a genome-scale metabolic model of Streptococcus pneumoniae (strain 670-6B). It holds 542 reactions and 378 genes.

reaction | equation | compartment | EC | gene rule | PMID
MNXR37315_i | a 3-oxo-cis-Δ7-tetradecenoyl-[acp] + CO(2) + holo-[acyl-carrier protein] <=> a cis-Δ5-dodecenoyl-[acp] + a malonyl-[acp] | intracellular | 2.3.1.41 | MetaCyc_GHX7_496_MONOMER | -
MNXR24132_i | H(+) + a trans-Δ3-cis-Δ5-dodecenoyl-[acp] + NADPH <=> a cis-Δ5-dodecenoyl-[acp] + NADP(+) | intracellular | 1.3.1.10 | - | -
MNXR7354_i: CoA:NADP+ oxidoreductase | H(+) + CoA-disulfide + NADPH <=> 2 CoA + NADP(+) | intracellular | 1.8.1.14 | MetaCyc_GHX7_154_MONOMER | -
MNXR1609_i: 2-dehydro-D-gluconate:NADP+ 2-oxidoreductase | H(+) + NADPH + 2,5-didehydro-D-gluconate <=> NADP(+) + 2-dehydro-D-gluconate | intracellular | 1.1.1.274 | MetaCyc_GHX7_814_MONOMER | -
RXN0-7020 | 2,5-didehydro-D-gluconate + NADPH + H(+) <=> 2-dehydro-L-idonate + NADP(+) | intracellular | - | MetaCyc_GHX7_814_MONOMER | -
MNXR10005_i: 5-dehydro-D-gluconate:NADP+ 2-oxidoreductase | H(+) + NADPH + 2,5-didehydro-D-gluconate <=> NADP(+) + 5-dehydro-D-gluconate | intracellular | 1.1.1.-, 1.1.1.215 | - | -
MNXR3146_i | H(+) + (S)-2-hydroxy-2-ethyl-3-oxobutanoate + NADPH <=> (2R,3R)-2,3-dihydroxy-3-methylpentanoate + NADP(+) | intracellular | 1.1.1.86 | MetaCyc_GHX7_521_MONOMER | -
MNXR5499_i | H(+) + L-xylulose + NADPH <=> NADP(+) + xylitol | intracellular | 1.1.1.10 | MetaCyc_GHX7_1002_MONOMER | -
MNXR23952_i | H(+) + NADH(2-) + a trans dodec-2-enoyl-[acp] <=> a dodecanoyl-[acp] + NAD(+) | intracellular | 1.3.1.9 | - | -
MNXR23949_i | H(+) + NADH(2-) + a trans hex-2-enoyl-[acp] <=> a hexanoyl-[acp] + NAD(+) | intracellular | 1.3.1.9 | - | -
MNXR23934_i | H(+) + NADH(2-) + a trans-octadec-2-enoyl-[acp] <=> a stearoyl-[acp] + NAD(+) | intracellular | 1.3.1.9 | - | -
MNXR9934_i | H2O + 8-oxo-GTP <=> H(+) + diphosphate(3-) + 8-oxo-GMP | intracellular | 3.5.4.25, 3.6.1.-, 3.6.1.19, 3.6.1.55, 3.6.1.56 | - | -
MNXR57617_i: 8-oxo-dGTP diphosphohydrolase | H(+) + H2O + 8-oxo-dGTP <=> 2 H(+) + diphosphate(3-) + 8-oxo-dGMP | intracellular | 3.6.1.55 | MetaCyc_GHX7_1857_MONOMER | -
MNXR24844_i | ATP + a tRNA precursor + 2 CTP(3-) <=> 3 diphosphate(3-) + a tRNA containing a 3' CCA end | intracellular | 2.7.7.72 | MetaCyc_GHX7_1636_MONOMER | -
MNXR63932_i | H(+) + a 1,2-diacylglycerol-3-phosphate + CTP(3-) <=> diphosphate(3-) + a CDP-2,3,4-saturated-diacylglycerol | intracellular | 2.7.7.41 | MetaCyc_GHX7_337_MONOMER | -
MNXR20784_i | H(+) + canavaninosuccinate + diphosphate(3-) + AMP <=> O-ureidohomoserine + ATP + L-aspartate(1-) | intracellular | 6.3.4.5 | MetaCyc_GHX7_189_MONOMER | -
MNXR36924_i | an L-amino acid + L-aspartate(1-) <=> a dipetide with aspartate at N-terminal + H2O | intracellular | 3.4.13.21 | MetaCyc_GHX7_680_MONOMER | -
MNXR4373_i: diphosphate phosphohydrolase | H(+) + 2 phosphate <=> diphosphate(3-) + H2O | intracellular | 3.6.1.1 | MetaCyc_GHX7_1612_MONOMER | -
MNXR63945_i | H(+) + diphosphate(3-) + GTP <=> H(+) + guanosine 3'-diphosphate 5'-triphosphate + H2O | intracellular | 3.1.7.2 | MetaCyc_GHX7_1726_MONOMER | -
MNXR63196_i | 2 H(+) + diphosphate(3-) + AMP + a [tRNAIle2]-2-lysidine34 <=> a [tRNAIle2]-cytidine34 + ATP + L-lysinium(1+) | intracellular | 6.3.4.19 | MetaCyc_GHX7_34_MONOMER | -
MNXR63935_i | Dimethylallyl diphosphate + polynucleotide <=> diphosphate(3-) + a tRNA containing N6-dimethylallyladenosine | intracellular | 2.5.1.75 | MetaCyc_GHX7_728_MONOMER | -
MNXR14612_i | diphosphate(3-) + RNA <=> RNA + ribonucleoside triphosphate | intracellular | 2.7.7.48, 2.7.7.6 | MetaCyc_GHX7_311_MONOMER or MetaCyc_GHX7_570_MONOMER or MetaCyc_GHX7_1823_MONOMER or MetaCyc_GHX7_2054_MONOMER or MetaCyc_GHX7_2055_MONOMER | -
MNXR61660_i | RNA + H2O <=> a 3' phosphooligonucleotide + nucleoside 3'-phosphate | intracellular | 3.1.27.1, 3.1.27.5 | MetaCyc_GHX7_476_MONOMER | -
MNXR17217_i | RNA + ribonucleoside diphosphate <=> RNA + phosphate | intracellular | 2.7.7.56, 2.7.7.8 | MetaCyc_GHX7_651_MONOMER | -
MNXR8314_i: ATP:nucleoside-diphosphate phosphotransferase | H(+) + ATP + ribonucleoside diphosphate <=> ribonucleoside triphosphate + ADP | intracellular | 2.7.4.6 | MetaCyc_GHX7_2053_MONOMER | -
MNXR63001_i | L-glutamate + N-acetylglutaminylglutamine amide <=> L-glutamine zwitterion + N-acetylglutaminylglutamine | intracellular | - | MetaCyc_GHX7_825_MONOMER or MetaCyc_GHX7_2257_MONOMER | -
MNXR22800_i | 2 a biotinylated [BCCP monomer] <=> a biotinylated [BCCP dimer] | intracellular | - | - | -
MNXR61613_i | pyruvate + 3'-phospho-L-histidine <=> a [protein]-L-histidine + phosphoenolpyruvate | intracellular | 2.7.3.9 | MetaCyc_GHX7_1093_MONOMER | -
MNXR62005_i | 3'-phospho-L-histidine + alpha-lactose <=> lactose 6-phosphate + a [protein]-L-histidine | intracellular | 2.7.1.69 | MetaCyc_GHX7_394_MONOMER or MetaCyc_GHX7_467_MONOMER or MetaCyc_GHX7_557_MONOMER or MetaCyc_GHX7_1561_MONOMER or MetaCyc_GHX7_1764_MONOMER or MetaCyc_GHX7_1808_MONOMER or MetaCyc_GHX7_1952_MONOMER or MetaCyc_GHX7_2133_MONOMER or MetaCyc_GHX7_2147_MONOMER | -
MNXR61950_i | H2O + a [protein]-L-histidine + D-fructofuranose 1-phosphate(2-) <=> keto-D-fructose + 3'-phospho-L-histidine | intracellular | 2.7.1.69 | MetaCyc_GHX7_394_MONOMER or MetaCyc_GHX7_467_MONOMER or MetaCyc_GHX7_557_MONOMER or MetaCyc_GHX7_1561_MONOMER or MetaCyc_GHX7_1764_MONOMER or MetaCyc_GHX7_1808_MONOMER or MetaCyc_GHX7_1952_MONOMER or MetaCyc_GHX7_2133_MONOMER or MetaCyc_GHX7_2147_MONOMER | -
MNXR37417_i | H(+) + ADP + beta-D-fructofuranose 6-phosphate(2-) <=> keto-D-fructose + ATP | intracellular | 2.7.1.4 | MetaCyc_GHX7_1807_MONOMER | -
MNXR61610_i | sucrose + 3'-phospho-L-histidine <=> a [protein]-L-histidine + sugar phosphate | intracellular | 2.7.1.69 | MetaCyc_GHX7_394_MONOMER or MetaCyc_GHX7_467_MONOMER or MetaCyc_GHX7_557_MONOMER or MetaCyc_GHX7_1561_MONOMER or MetaCyc_GHX7_1764_MONOMER or MetaCyc_GHX7_1808_MONOMER or MetaCyc_GHX7_1952_MONOMER or MetaCyc_GHX7_2133_MONOMER or MetaCyc_GHX7_2147_MONOMER | -
MNXR19579_i | H(+) + a protein N-phospho-L-histidine + ADP <=> ATP + a [protein]-L-histidine | intracellular | 2.7.13.3 | MetaCyc_GHX7_164_MONOMER or MetaCyc_GHX7_456_MONOMER or MetaCyc_GHX7_599_MONOMER or MetaCyc_GHX7_663_MONOMER or MetaCyc_GHX7_718_MONOMER or MetaCyc_GHX7_1712_MONOMER or MetaCyc_GHX7_2096_MONOMER or MetaCyc_GHX7_2267_MONOMER or MetaCyc_GHX7_2381_MONOMER or MetaCyc_GHX7_1050_MONOMER or MetaCyc_GHX7_1519_MONOMER | -
MNXR24109_i | H2O + [tRNAArg2]-adenosine34 <=> NH4(+) + [tRNAArg2]-inosine34 | intracellular | 3.5.4.- | MetaCyc_GHX7_105_MONOMER | -
MNXR21402_i | N-acetylmuramoyl-L-alanyl-D-isoglutaminyl-N-(β-D-asparatyl)-L-lysyl-D-alanine-diphosphoundecaprenyl-N-acetylglucosamine + NH4(+) <=> N-acetylmuramoyl-L-alanyl-D-isoglutaminyl-N-(β-D-asparaginyl)-L-lysyl-D-alanine-diphosphoundecaprenyl-N-acetylglucosamine + H2O | intracellular | - | - | -
MNXR62355_i | H(+) + a peptidoglycan dimer (tetrapeptide) + Undecaprenyl diphosphate <=> 2 N-acetylmuramoyl-L-alanyl-D-isoglutaminyl-N-(β-D-asparaginyl)-L-lysyl-D-alanine-diphosphoundecaprenyl-N-acetylglucosamine | intracellular | 2.4.1.129 | - | -
MNXR21404_i | H(+) + N-acetylmuramoyl-L-alanyl-D-glutamyl-L-lysyl-D-alanine-diphosphoundecaprenyl-N-acetylglucosamine + NH4(+) <=> H(+) + N-acetylmuramoyl-L-alanyl-D-isoglutaminyl-L-lysyl-D-alanyl-diphosphoundecaprenyl-N-acetylglucosamine + H2O | intracellular | - | - | -
MNXR21403_i | H(+) + N-acetylmuramoyl-L-alanyl-D-isoglutaminyl-N-(β-D-asparatyl)-L-lysyl-D-alanine-diphosphoundecaprenyl-N-acetylglucosamine + ADP + phosphate <=> N-acetylmuramoyl-L-alanyl-D-isoglutaminyl-L-lysyl-D-alanyl-diphosphoundecaprenyl-N-acetylglucosamine + ATP + D-aspartate(1-) | intracellular | 6.3.1.12 | - | -
MNXR21398_i | H(+) + H2O + undecaprenyldiphospho-N-acetyl-(N-acetylglucosaminyl)muramoyl-L-alanyl-D-isoglutaminyl-L-lysyl-D-alanyl-D-alanine <=> H(+) + undecaprenyldiphosphonato-N-acetyl-(N-acetylglucosaminyl)muramoyl-L-alanyl-gamma-D-glutamyl-L-lysyl-D-alanyl-D-alanine + NH4(+) | intracellular | - | - | -
MNXR61525_i | undecaprenyldiphosphonato-N-acetyl-(N-acetylglucosaminyl)muramoyl-L-alanyl-gamma-D-glutamyl-L-lysyl-D-alanyl-D-alanine + peptidoglycan <=> peptidoglycan + Undecaprenyl diphosphate | intracellular | 2.4.1.129 | MetaCyc_GHX7_2119_MONOMER | -
MNXR61699_i | H2O + peptidoglycan <=> N-acetyl-D-glucosamine + a peptidoglycan with cleaved N-acetyl-glucosamine | intracellular | 3.2.1.17 | MetaCyc_GHX7_1653_MONOMER | -
MNXR62645_i | H2O + beta-D-GlcpNAc-(1->4)-beta-D-GlcpNAc-(1->4)-beta-D-GlcpNAc <=> N-acetyl-D-glucosamine + N,N'-diacetylchitobiose | intracellular | 3.2.1.52 | MetaCyc_GHX7_141_MONOMER | -
MNXR61806_i | H2O + peptidoglycan <=> N-acetylmuramate + a peptide | intracellular | 3.4.24.32, 3.5.1.28 | MetaCyc_GHX7_103_MONOMER or MetaCyc_GHX7_2039_MONOMER or MetaCyc_GHX7_2163_MONOMER | -
MNXR61754_i | H2O + protein polypeptide chain <=> a peptide + dipeptide | intracellular | 3.4.14.11 | MetaCyc_GHX7_1421_MONOMER | -
MNXR61746_i | H2O + tripeptide <=> an L-amino acid + dipeptide | intracellular | 3.4.11.4 | MetaCyc_GHX7_1307_MONOMER | -
MNXR36926_i | L-proline + an L-amino acid <=> a dipeptide with proline at carboxy terminal + H2O | intracellular | 3.4.13.9 | MetaCyc_GHX7_268_MONOMER or MetaCyc_GHX7_1669_MONOMER | -
MNXR61741_i | H2O + protein polypeptide chain <=> an L-amino acid + a peptide | intracellular | 3.4.11.-, 3.4.11.13, 3.4.11.22, 3.4.11.23 | MetaCyc_GHX7_352_MONOMER | -
MNXR61739_i | H2O + a peptide <=> an L-amino acid + a peptide | intracellular | 3.4.11.1, 3.4.11.14, 3.4.11.16, 3.4.11.9, 3.4.16.5, 3.4.17.1, 3.4.17.18, 3.4.17.19 | MetaCyc_GHX7_352_MONOMER | -
MNXR61742_i | protein polypeptide chain <=> a peptide | intracellular | 3.4.11.15, 3.4.11.20, 3.4.11.21, 3.4.11.3, 3.4.11.6, 3.4.18.1, 3.4.21.-, 3.4.21.1, 3.4.21.10, 3.4.21.100, 3.4.21.102, 3.4.21.103, 3.4.21.106, 3.4.21.107, 3.4.21.108, 3.4.21.109, 3.4.21.112, 3.4.21.117, 3.4.21.118, 3.4.21.12, 3.4.21.19, 3.4.21.2, 3.4.21.20, 3.4.21.25, 3.4.21.26, 3.4.21.3, 3.4.21.34, 3.4.21.35, 3.4.21.36, 3.4.21.37, 3.4.21.39, 3.4.21.4, 3.4.21.48, 3.4.21.49, 3.4.21.50, 3.4.21.53, 3.4.21.57, 3.4.21.59, 3.4.21.61, 3.4.21.62, 3.4.21.63, 3.4.21.64, 3.4.21.65, 3.4.21.66, 3.4.21.67, 3.4.21.70, 3.4.21.71, 3.4.21.76, 3.4.21.78, 3.4.21.79, 3.4.21.80, 3.4.21.81, 3.4.21.82, 3.4.21.90, 3.4.21.91, 3.4.21.92, 3.4.21.93, 3.4.21.94, 3.4.21.96, 3.4.21.97, 3.4.21.99, 3.4.22.1, 3.4.22.10, 3.4.22.15, 3.4.22.16, 3.4.22.2, 3.4.22.25, 3.4.22.27, 3.4.22.3, 3.4.22.30, 3.4.22.31, 3.4.22.32, 3.4.22.33, 3.4.22.34, 3.4.22.35, 3.4.22.37, 3.4.22.38, 3.4.22.39, 3.4.22.41, 3.4.22.42, 3.4.22.43, 3.4.22.44, 3.4.22.46, 3.4.22.47, 3.4.22.48, 3.4.22.50, 3.4.22.51, 3.4.22.52, 3.4.22.6, 3.4.22.67, 3.4.22.7, 3.4.22.8, 3.4.23.1, 3.4.23.12, 3.4.23.16, 3.4.23.18, 3.4.23.19, 3.4.23.2, 3.4.23.20, 3.4.23.21, 3.4.23.22, 3.4.23.23, 3.4.23.24, 3.4.23.25, 3.4.23.26, 3.4.23.28, 3.4.23.29, 3.4.23.3, 3.4.23.30, 3.4.23.31, 3.4.23.32, 3.4.23.34, 3.4.23.40, 3.4.23.41, 3.4.23.42, 3.4.23.44, 3.4.23.47, 3.4.23.49, 3.4.23.5, 3.4.24.1, 3.4.24.11, 3.4.24.12, 3.4.24.15, 3.4.24.17, 3.4.24.18, 3.4.24.20, 3.4.24.21, 3.4.24.22, 3.4.24.23, 3.4.24.24, 3.4.24.25, 3.4.24.26, 3.4.24.27, 3.4.24.28, 3.4.24.29, 3.4.24.30, 3.4.24.31, 3.4.24.33, 3.4.24.34, 3.4.24.35, 3.4.24.36, 3.4.24.37, 3.4.24.38, 3.4.24.39, 3.4.24.40, 3.4.24.41, 3.4.24.42, 3.4.24.43, 3.4.24.44, 3.4.24.45, 3.4.24.46, 3.4.24.47, 3.4.24.48, 3.4.24.49, 3.4.24.50, 3.4.24.51, 3.4.24.52, 3.4.24.53, 3.4.24.54, 3.4.24.6, 3.4.24.60, 3.4.24.61, 3.4.24.62, 3.4.24.63, 3.4.24.65, 3.4.24.66, 3.4.24.67, 3.4.24.69, 3.4.24.72, 3.4.24.73, 3.4.24.74, 3.4.24.78, 3.4.24.81, 3.4.24.83, 3.4.24.85, 3.4.25.1, 5.3.4.1 | MetaCyc_GHX7_699_MONOMER or MetaCyc_GHX7_2062_MONOMER or MetaCyc_GHX7_1729_MONOMER or MetaCyc_GHX7_1517_MONOMER or MetaCyc_GHX7_1572_MONOMER | -
MNXR61748_i | a peptide + L-glutamate <=> a L-glutamyl peptide + H2O | intracellular | 3.4.11.7 | MetaCyc_GHX7_1934_MONOMER | -
MNXR61786_i | H2O + a peptide with a leader sequence <=> a leader sequence + a peptide | intracellular | 3.4.21.89 | MetaCyc_GHX7_475_MONOMER | -
MNXR61807_i | H2O + protein polypeptide chain <=> a peptide | intracellular | 3.4.24.-, 3.4.24.55, 3.4.24.76, 3.4.24.77 | MetaCyc_GHX7_1517_MONOMER | -
MNXR61783_i | oligopeptide <=> a peptide | intracellular | 3.4.21.83, 3.4.24.16, 3.4.24.70 | MetaCyc_GHX7_1517_MONOMER | -
MNXR61809_i | H2O + a O-sialoglycoprotein <=> a peptide | intracellular | 3.4.24.57 | MetaCyc_GHX7_217_MONOMER | -
MNXR61767_i | H2O + a 5-oxoprolyl-peptide <=> a peptide + 5-oxo-L-prolinate | intracellular | 3.4.19.3, 3.4.19.6 | MetaCyc_GHX7_1460_MONOMER or MetaCyc_GHX7_2229_MONOMER | -
MNXR62348_i | a peptidoglycan dimer (meso-diaminopimelate containing) + 2 H2O <=> a peptidoglycan with D,D cross-links (meso-diaminopimelate containing) + 2 D-alanine zwitterion + Undecaprenyl diphosphate | intracellular | 3.4.16.4 | MetaCyc_GHX7_687_MONOMER or MetaCyc_GHX7_1445_MONOMER | -
MNXR60968_i: UDP-N-acetylmuramoyl-L-alanyl-D-glutamyl-6-carboxy-L-lysyl-D-alanyl-D-alanine carboxypeptidase | D-alanine zwitterion + UDP-N-acetylmuramoyl-L-alanyl-D-glutamyl-meso-2,6-diaminoheptanedioate-D-alanine(4-) <=> UDP-N-acetylmuramoyl-L-alanyl-D-glutamyl-6-carboxy-L-lysyl-D-alanyl-D-alanine + H2O | intracellular | 3.4.17.8 | MetaCyc_GHX7_687_MONOMER or MetaCyc_GHX7_1445_MONOMER | -
MNXR62269_i | UDP-N-acetylmuramoyl-L-alanyl-D-glutamyl-6-carboxy-L-lysyl-D-alanyl-D-alanine + trans,octacis-decaprenyl phosphate <=> N-acetylmuramoyl-pentapeptide-diphospho-decaprenol + UMP(2-) | intracellular | 2.7.8.- | MetaCyc_GHX7_408_MONOMER | -
MNXR62270_i | H(+) + N-acetylglucosamine--N-acetylmuramyl-(pentapeptide) pyrophosphoryl-decaprenol + UDP <=> N-acetylmuramoyl-pentapeptide-diphospho-decaprenol + UDP-N-acetyl-alpha-D-glucosamine(2-) | intracellular | 2.4.1.227 | MetaCyc_GHX7_744_MONOMER | -
MNXR62354_i | H(+) + N-acetylmuramoyl-L-alanyl-D-glutamyl-L-lysyl-D-alanine-diphosphoundecaprenyl-N-acetylglucosamine + UDP <=> N-acetylmuramoyl-L-alanyl-γ-D-glutamyl-L-lysyl- D-alanyl-diphosphoundecaprenol + UDP-N-acetyl-alpha-D-glucosamine(2-) | intracellular | 2.4.1.227 | MetaCyc_GHX7_744_MONOMER | -
MNXR37391_i | ditrans,octacis-undecaprenyl phosphate + UDP-N-acetylmuramoyl-L-alanyl-γ-D-glutamyl-L-lysyl-D-alanine <=> N-acetylmuramoyl-L-alanyl-γ-D-glutamyl-L-lysyl- D-alanyl-diphosphoundecaprenol + UMP(2-) | intracellular | 2.7.8.13 | MetaCyc_GHX7_408_MONOMER | -
MNXR36198_i | UDP-N-acetylmuramoyl-L-alanyl-gamma-D-glutamyl-L-lysyl-D-alanyl-D-alanine(3-) + ditrans,octacis-undecaprenyl phosphate <=> undecaprenyldiphosphonato-N-acetylmuramoyl-L-alanyl-D-gamma-glutamyl-L-lysyl-D-alanyl-D-alanine + UMP(2-) | intracellular | 2.7.8.13 | MetaCyc_GHX7_408_MONOMER | -
MNXR62358_i | H(+) + a peptidoglycan with D,D cross-link (E. faecium) + 4 D-alanine zwitterion + Undecaprenyl diphosphate <=> 2 a peptidoglycan dimer (E. faeciums) + 3 H2O | intracellular | 3.4.16.4 | MetaCyc_GHX7_687_MONOMER or MetaCyc_GHX7_1445_MONOMER | -
MNXR62357_i | H(+) + a peptidoglycan dimer (E. faeciums) + Undecaprenyl diphosphate <=> 2 N-acetylmuramoyl-L-alanyl-D-isoglutaminyl-N-(β-D-asparaginyl)-L-lysyl-D-alanyl-D-alanine-diphosphoundecaprenyl-N-acetylglucosamine | intracellular | 2.4.1.129 | - | -
MNXR62278_i | H(+) + a peptidoglycan with D,D cross-link (S. aureus) + 4 D-alanine zwitterion + Undecaprenyl diphosphate <=> 2 a peptidoglycan dimer (S. aureus) + 3 H2O | intracellular | 3.4.16.4 | MetaCyc_GHX7_687_MONOMER or MetaCyc_GHX7_1445_MONOMER | -
MNXR35070_i | D-alanine zwitterion + UDP-N-acetylmuramoyl-L-alanyl-γ-D-glutamyl-L-lysyl-D-alanine <=> UDP-N-acetylmuramoyl-L-alanyl-gamma-D-glutamyl-L-lysyl-D-alanyl-D-alanine(3-) + H2O | intracellular | 3.4.17.14 | MetaCyc_GHX7_687_MONOMER or MetaCyc_GHX7_1445_MONOMER | -
MNXR26369_i | H(+) + UDP-N-acetylmuramoyl-L-alanyl-gamma-D-glutamyl-L-lysyl-D-alanyl-D-alanine(3-) + ADP + phosphate <=> ATP + D-alanyl-D-alanine + UDP-N-acetylmuramoyl-L-alanyl-D-gamma-glutamyl-L-lysine(3-) | intracellular | 6.3.2.10 | MetaCyc_GHX7_1751_MONOMER | -
MNXR19851_i | D-alanine zwitterion + a N-acetylglucosamine--N-acetylmuramyl-(tetrapeptide) pyrophosphoryl-undecaprenol <=> a lipid II + H2O | intracellular | 3.4.16.4 | MetaCyc_GHX7_687_MONOMER or MetaCyc_GHX7_1445_MONOMER | -
MNXR21182_i | 4 H2O + 2 a peptidoglycan dimer (mycobacteria) <=> H(+) + a peptidoglycan with D,D cross-links (mycobacteria) + 4 D-alanine zwitterion + ω, mono-trans,octa-cis-decaprenyl diphosphate | intracellular | - | MetaCyc_GHX7_439_MONOMER | -
MNXR21372_i | H(+) + ω, mono-trans,octa-cis-decaprenyl diphosphate + a peptidoglycan dimer (mycobacteria) <=> 2 N-acetylglucosamine--N-acetylmuramyl-(pentapeptide) pyrophosphoryl-decaprenol | intracellular | 2.4.1.- | MetaCyc_GHX7_439_MONOMER | -
MNXR21181_i | 4 H2O + 2 a peptidoglycan dimer (mycobacteria) <=> H(+) + a peptidoglycan with L,D cross-links (mycobacteria) + 4 D-alanine zwitterion + ω, mono-trans,octa-cis-decaprenyl diphosphate | intracellular | - | - | -
MNXR62356_i | H(+) + a peptidoglycan tetramer with L,D cross-links (L-lys-D-Asn-L-Lys) + 4 D-alanine zwitterion + Undecaprenyl diphosphate <=> 2 a peptidoglycan dimer (tetrapeptide) + 3 H2O | intracellular | 3.4.16.- | - | -
MNXR63920_i | H(+) + a peptidoglycan dimer (meso-diaminopimelate containing) + Undecaprenyl diphosphate <=> 2 N-acetylmuramoyl-L-alanyl-D-glutamyl-meso-2,6-diaminopimelyl-D-alanyl-D-alanine-diphosphoundecaprenyl-N-acetylglucosamine | intracellular | 2.4.1.129 | - | -
MNXR61854_i | pyruvate + N-acetyl-alpha-D-mannosamine <=> N-acetylneuraminate | intracellular | 4.1.3.3 | MetaCyc_GHX7_943_MONOMER or MetaCyc_GHX7_1757_MONOMER | -
MNXR61700_i | H2O + a sialyloligosaccharide <=> an oligosaccharide + N-acetylneuraminate | intracellular | 3.2.1.18 | MetaCyc_GHX7_1776_MONOMER or MetaCyc_GHX7_946_MONOMER or MetaCyc_GHX7_1767_MONOMER or MetaCyc_GHX7_1769_MONOMER | -
MNXR61709_i | an oligosaccharide + a fucose + a fucose sulfate <=> a fucoidan + H2O | intracellular | 3.2.1.44 | MetaCyc_GHX7_2351_MONOMER | -
MNXR49244_i | pyruvate + an electron-transfer-related quinol <=> an electron-transfer-related quinone + (R)-lactate | intracellular | 1.1.5.- | - | -
MNXR62752_i | a [lipoyl-carrier protein] N6-lipoyl-L-lysine + glycine cleavage system lipoyl carrier <=> a [glycine-cleavage complex H protein] N6-lipoyl-L-lysine + lipoylprotein | intracellular | 2.3.1.200 | - | -
MNXR62758_i | AMP + a [glycine-cleavage complex H protein] N6-lipoyl-L-lysine <=> an apo glycine-cleavage complex H protein + lipoyl-AMP(1-) | intracellular | 2.7.7.63 | MetaCyc_GHX7_1108_MONOMER | -
MNXR63595_i | AMP + a [lipoyl-carrier protein] N6-lipoyl-L-lysine <=> lipoyl-AMP(1-) + lipoylprotein | intracellular | 2.7.7.63 | MetaCyc_GHX7_1108_MONOMER | -
MNXR21667_i | 5'-chloro-5'-deoxyadenosine + phosphate <=> 5-chloro-5-deoxyribose 1-phosphate + adenine | intracellular | 2.4.2.1 | MetaCyc_GHX7_1485_MONOMER or MetaCyc_GHX7_1490_MONOMER | -
MNXR21687_i | 5'-deoxy-5'-fluoroadenosine + phosphate <=> 5-fluoro-5-deoxy-D-ribose-1-phosphate + adenine | intracellular | 2.4.2.1 | MetaCyc_GHX7_1485_MONOMER or MetaCyc_GHX7_1490_MONOMER | -
MNXR21688_i | 5-fluoro-5-deoxy-D-ribose-1-phosphate <=> 5-fluoro-5-deoxy-d-ribulose-1-phosphate | intracellular | 5.3.1.- | - | -
MNXR21689_i | fluoroacetaldehyde + glycerone phosphate <=> 5-fluoro-5-deoxy-d-ribulose-1-phosphate | intracellular | - | - | -
MNXR24137_i | uracil + an AP(apurinic or apyrimidinic) site created by glycosylic bond cleavage <=> a DNA with uracil | intracellular | 3.2.2.27 | MetaCyc_GHX7_681_MONOMER or MetaCyc_GHX7_1100_MONOMER | -
MNXR62085_i | H(+) + queuine + a guanine34 in tRNA <=> guanine + queuosine at position 34 of a tRNA | intracellular | 2.4.2.29 | MetaCyc_GHX7_2227_MONOMER | -
MNXR49556_i | an epoxyqueuosine34 in tRNA <=> queuosine at position 34 of a tRNA | intracellular | - | - | -
MNXR64198_i | thioredoxin <=> thioredoxin disulfide + 2 e(-) | intracellular | - | - | -
MNXR444_i | H2O + cis-aconitate(3-) <=> D-threo-isocitrate(3-) | intracellular | 4.2.1.3 | - | -
MNXR62024_i | H(+) + isobutyryl-CoA + FAD <=> H(+) + FADH2 + methylacrylyl-CoA | intracellular | 1.3.8.- | - | -
MNXR62029_i | H2O + methylacrylyl-CoA <=> 3-hydroxy-2-methylpropanoyl-CoA(4-) | intracellular | 4.2.1.17 | MetaCyc_GHX7_489_MONOMER | -
MNXR5724_i: 3-Hydroxy-2-methylpropanoyl-CoA hydrolase | H(+) + CoA + 3-hydroxy-2-isobutyrate <=> 3-hydroxy-2-methylpropanoyl-CoA(4-) + H2O | intracellular | 3.1.2.4 | MetaCyc_GHX7_489_MONOMER | -
MNXR61487_i | a DNA containing 6-O-methylguanine + peptidyl-cysteine <=> DNA (without 6-O-methylguanine) + a protein-S-methyl-L-cysteine | intracellular | 2.1.1.63 | MetaCyc_GHX7_829_MONOMER | -
MNXR37936_i | beta-D-fructofuranose 6-phosphate(2-) <=> D-allulose-6-phosphate | intracellular | 5.1.3.- | MetaCyc_GHX7_1696_MONOMER | -
MNXR24157_i | D-allose-6-phosphate <=> D-allulose-6-phosphate | intracellular | 5.3.1.- | MetaCyc_GHX7_1080_MONOMER | -
MNXR15376_i: O3-Acetyl-L-serine acetate-lyase (adding hydrogen sulfide) | 2 H(+) + acetate + L-selenocysteine zwitterion <=> H(+) + O-acetyl-L-serine zwitterion + hydrogen selenide | intracellular | 2.5.1.47 | MetaCyc_GHX7_2400_MONOMER | -
MNXR49050_i | H(+) + acetate + 6-(alpha-D-glucosaminyl)-1-phosphatidyl-1D-myo-inositol <=> a 6-(N-acetyl-D-glucosaminyl)-1-phosphatidyl-1D-myo-inositol + H2O | intracellular | 3.5.1.89 | MetaCyc_GHX7_225_MONOMER | -
MNXR21031_i | (5-hydroxyindol-3-yl)acetaldehyde + L-cysteine zwitterion <=> 5-hydroxyindole thiazolidine carboxylate + H2O | intracellular | - | - | -
MNXR23192_i | H(+) + HSO(3)(-) <=> HSO(3)(-) | intracellular | - | - | -
MNXR6217_i: 3-isopropylmalate dehydratase | (2S)-2-isopropylmalate(2-) <=> (2R,3S)-3-isopropylmalate(2-) | intracellular | 4.2.1.33 | SP670_1021 or MetaCyc_GHX7_1018_MONOMER | -
MNXR63871_i | ADP + single-stranded DNA + phosphate <=> a supercoiled duplex DNA + ATP | intracellular | - | MetaCyc_GHX7_474_MONOMER or MetaCyc_GHX7_1119_MONOMER or MetaCyc_GHX7_1246_MONOMER or MetaCyc_GHX7_1781_MONOMER or MetaCyc_GHX7_1798_MONOMER or MetaCyc_GHX7_2393_MONOMER | -
MNXR61684_i | alpha-L-fucopyranose + fragments of immunoglobuline G glycopeptide <=> an immunoglobulin G glycopeptide + H2O | intracellular | 3.2.1.127 | MetaCyc_GHX7_2351_MONOMER | -
MNXR9196_i | a 16S rRNA pseudouridine516 <=> a 16S rRNA uridine516 | intracellular | 5.4.99.19 | MetaCyc_GHX7_737_MONOMER | -
MNXR21524_i | stachyose + H2O <=> alpha-D-galactose + raffinose | intracellular | 3.2.1.22 | MetaCyc_GHX7_1968_MONOMER or MetaCyc_GHX7_2349_MONOMER | -
MNXR20123_i | H2O + beta-melibiose <=> beta-D-glucose + alpha-D-galactose | intracellular | 3.2.1.22 | MetaCyc_GHX7_1968_MONOMER or MetaCyc_GHX7_2349_MONOMER | -
MNXR59713_i: 3-Ketolactose galactohydrolase | H2O + 3'-ketolactose <=> beta-D-glucose + 3-keto-beta-D-galactose | intracellular | 3.2.1.23 | MetaCyc_GHX7_143_MONOMER or MetaCyc_GHX7_704_MONOMER | -
MNXR61892_i | H2O + alpha-lactose <=> beta-D-glucose + beta-D-galactose | intracellular | 3.2.1.108, 3.2.1.23 | MetaCyc_GHX7_143_MONOMER or MetaCyc_GHX7_704_MONOMER | -
MNXR24841_i | H2O + alpha,alpha-trehalose 6-phosphate(2-) <=> beta-D-glucose + beta-D-glucose 6-phosphate(2-) | intracellular | 3.2.1.93 | MetaCyc_GHX7_413_MONOMER or MetaCyc_GHX7_1951_MONOMER | -
MNXR19791_i | beta-D-glucose + a 1,4-β-D-glucan <=> a 1,4-β-D-glucan | intracellular | 3.2.1.74 | MetaCyc_GHX7_2131_MONOMER | -
MNXR39730_i | beta-D-glucose + alpha-maltotetraose <=> alpha-maltotriose + beta-maltose | intracellular | 2.4.1.25 | MetaCyc_GHX7_2290_MONOMER | -
MNXR61672_i | starch + H2O <=> glucose + beta-maltose | intracellular | 3.2.1.1 | MetaCyc_GHX7_911_MONOMER | -
MNXR62566_i | linear maltodextrin + alpha-D-glucose <=> linear maltodextrin + beta-maltose | intracellular | 2.4.1.25 | MetaCyc_GHX7_2290_MONOMER | -
MNXR59286_i: 1,4-alpha-D-Glucan:orthophosphate alpha-D-glucosyltransferase | linear maltodextrin + phosphate <=> linear maltodextrin + alpha-D-glucose 1-phosphate(2-) | intracellular | 2.4.1.1 | MetaCyc_GHX7_2289_MONOMER | -
MNXR61973_i | limit dextrin + alpha-D-glucose 1-phosphate(2-) <=> glycogen + phosphate | intracellular | 2.4.1.1 | MetaCyc_GHX7_2289_MONOMER | -
MNXR61970_i | alpha-D-glucose <=> glycogen | intracellular | 2.4.1.18 | MetaCyc_GHX7_1213_MONOMER | -
MNXR22897_i | glycogen <=> a glucosylated glycogenin | intracellular | 2.4.1.18 | - | -